Other types of O-glycan biosynthesis in Neosartorya fumigata (strain ATCC MYA-4609 / Af293 / CBS 101355 / FGSC A1100)
Subsystem of Path2Models BMID000000141325, a genome-scale metabolic model of Neosartorya fumigata (strain ATCC MYA-4609 / Af293 / CBS 101355 / FGSC A1100). It holds 3 reactions and 4 genes.
The model assigns no subsystems; reactions are grouped by the KEGG pathway of their KEGG reaction, so a group may be only a fragment of its pathway. Arrows are two-way because the pipeline did not curate directions.

1. MNXR48822_i, EC 2.4.1.109
   Dolichyl phosphate D-mannose + Protein serine <-> MNXM7893 + Dolichyl phosphate  (intracellular)
   Genes: pmt2 [AFUA_1G07690] or pmt1 [AFUA_3G06450] or pmt4 [AFUA_8G04500]

2. MNXR61090_i, EC 2.4.1.-
   GDP(2-) + MNXM9253 <-> MNXM7893 + GDP-alpha-D-mannose  (intracellular)
   Genes: mnt1 [AFUA_5G10760]

3. MNXR61091_i, EC 2.4.1.-
   GDP-alpha-D-mannose + MNXM9253 <-> GDP(2-) + MNXM9337  (intracellular)
   Genes: mnt1 [AFUA_5G10760]